A KEGG organism pathway
Organism: Bdellovibrio sp. KM01 (Prokaryotes > Bacteria > Bdellovibrionota > Bdellovibrio)
Derived from the reference map by orthology, which does not show that the pathway is active here.

## Reaction sequence 1 (genes listed for only part of it)
Step 1: GTP => 2,5-Diamino-6-(5-phospho-D-ribosylamino)pyrimidin-4(3H)-one. GTP + 4 H2O <=> Formate + 2,5-Diamino-6-(5-phospho-D-ribosylamino)pyrimidin-4(3H)-one + 2 Orthophosphate (R00425, EC 3.5.4.25). Catalysed by 3,4-dihydroxy 2-butanone 4-phosphate synthase / GTP cyclohydrolase II: ribB (HW988_03840).
Step 2: 2,5-Diamino-6-(5-phospho-D-ribosylamino)pyrimidin-4(3H)-one => 5-Amino-6-(5'-phosphoribosylamino)uracil. 2,5-Diamino-6-(5-phospho-D-ribosylamino)pyrimidin-4(3H)-one + H2O <=> 5-Amino-6-(5'-phosphoribosylamino)uracil + Ammonia (R03459, EC 3.5.4.26). Catalysed by diaminohydroxyphosphoribosylaminopyrimidine deaminase / 5-amino-6-(5-phosphoribosylamino)uracil reductase: ribD (HW988_17290).
Step 3: 5-Amino-6-(5'-phosphoribosylamino)uracil => 5-Amino-6-(5'-phospho-D-ribitylamino)uracil. 5-Amino-6-(5'-phospho-D-ribitylamino)uracil + NADP+ <=> 5-Amino-6-(5'-phosphoribosylamino)uracil + NADPH + H+ (R03458, EC 1.1.1.193). Catalysed by diaminohydroxyphosphoribosylaminopyrimidine deaminase / 5-amino-6-(5-phosphoribosylamino)uracil reductase: ribD.
Step 4: 5-Amino-6-(5'-phospho-D-ribitylamino)uracil => 5-Amino-6-(1-D-ribitylamino)uracil. Reaction R07280. No gene is listed for this step.
Step 5: New starting compound: D-Ribulose 5-phosphate => L-3,4-Dihydroxybutan-2-one 4-phosphate. D-Ribulose 5-phosphate <=> L-3,4-Dihydroxybutan-2-one 4-phosphate + Formate (R07281, EC 4.1.99.12). Catalysed by 3,4-dihydroxy 2-butanone 4-phosphate synthase / GTP cyclohydrolase II: ribB.
Step 6: 5-Amino-6-(1-D-ribitylamino)uracil + L-3,4-Dihydroxybutan-2-one 4-phosphate => 6,7-Dimethyl-8-(D-ribityl)lumazine. 5-Amino-6-(1-D-ribitylamino)uracil + L-3,4-Dihydroxybutan-2-one 4-phosphate <=> 6,7-Dimethyl-8-(D-ribityl)lumazine + 2 H2O + Orthophosphate (R04457, EC 2.5.1.78). Catalysed by 6,7-dimethyl-8-ribityllumazine synthase: HW988_03845.
Step 7: 6,7-Dimethyl-8-(D-ribityl)lumazine => Riboflavin. 2 6,7-Dimethyl-8-(D-ribityl)lumazine <=> Riboflavin + 5-Amino-6-(1-D-ribitylamino)uracil (R00066, EC 2.5.1.9). Catalysed by riboflavin synthase: HW988_03835.
Step 8: Riboflavin => FMN. ATP + Riboflavin <=> ADP + FMN (R00549, EC 2.7.1.26). Catalysed by riboflavin kinase / FMN adenylyltransferase: HW988_07400.
Step 9: FMN => FAD. ATP + FMN <=> Diphosphate + FAD (R00161, EC 2.7.7.2). Catalysed by riboflavin kinase / FMN adenylyltransferase: HW988_07400.

## Further reactions
* FMN => Riboflavin. FMN + H2O <=> Riboflavin + Orthophosphate (R00548, EC 3.1.3.2). Catalysed by acid phosphatase (class A): HW988_11210.
* Dimethylallyl diphosphate => Dimethylallyl phosphate. Dimethylallyl diphosphate + H2O <=> Dimethylallyl phosphate + Orthophosphate (R12896, EC 3.6.1.-). Catalysed by ADP-ribose diphosphatase: HW988_03310.

## Compounds on the reference map, across all species
FAD; GTP; FMN; D-Ribulose 5-phosphate; Dimethylallyl diphosphate; Riboflavin; Ribitol; Reduced riboflavin; 5-Amino-6-(5'-phosphoribosylamino)uracil; 2,5-Diamino-6-(5-phospho-D-ribosylamino)pyrimidin-4(3H)-one; FADH2; Prenol; Lumichrome; Reduced FMN; Dimethylbenzimidazole; 6,7-Dimethyl-8-(D-ribityl)lumazine; 5-Amino-6-(5'-phospho-D-ribitylamino)uracil; 5-Amino-6-(1-D-ribitylamino)uracil; 7-Hydroxy-6-methyl-8-ribityllumazine; L-3,4-Dihydroxybutan-2-one 4-phosphate; 2-Amino-5-formylamino-6-(5-phospho-D-ribosylamino)pyrimidin-4(3H)-one; 2,5-Diamino-6-(5-phospho-D-ribitylamino)pyrimidin-4(3H)-one; Dimethylallyl phosphate; Prenylated FMNH2

The pathway described above: Riboflavin metabolism - Bdellovibrio sp. KM01
KEGG pathway bdk00740
Class: Metabolism > Metabolism of cofactors and vitamins

## Related pathways
* Pentose phosphate pathway; Pentose and glucuronate interconversions; Purine metabolism; Porphyrin metabolism; Terpenoid backbone biosynthesis
